Nucleotide Salvage Pathway in an organism or community that the file does not name
Subsystem of E. coli iJR904 (bioasp/meneco-pp), a genome-scale metabolic model of an organism or community that the file does not name. It holds 111 reactions.
The model file names no subsystems; reactions are grouped by the subsystem or pathway that their identifiers have in BiGG, VMH, KEGG or MetaCyc, so a group may be only a fragment of its pathway.

reaction | equation | compartment | EC | gene rule | PMID
2',3'-cyclic-nucleotide phosphodiesterase (UMP) (periplasm) | 2',3'-Cyclic UMP + H2O -> 3 UMP C9H11N2O9P + H+ | periplasm | 3.1.4.16 | - | -
3'-nucleotidase (UMP) (periplasm) | 3 UMP C9H11N2O9P + H2O -> Phosphate + Uridine | periplasm | 3.1.3.6 | - | -
2',3'-cyclic-nucleotide phosphodiesterase (CMP) (periplasm) | 2',3'-Cyclic CMP + H2O -> 3 CMP C9H12N3O8P + H+ | periplasm | 3.1.4.16 | - | -
3'-nucleotidase (CMP) (periplasm) | 3 CMP C9H12N3O8P + H2O -> Phosphate + Cytidine | periplasm | 3.1.3.6 | - | -
2',3'-cyclic-nucleotide phosphodiesterase (GMP) (periplasm) | 2',3'-Cyclic GMP + H2O -> Guanosine 3 phosphate C10H12N5O8P + H+ | periplasm | 3.1.4.16 | - | -
3'-nucleotidase (GMP) (periplasm) | Guanosine 3 phosphate C10H12N5O8P + H2O -> Guanosine + Phosphate | periplasm | 3.1.3.6 | - | -
3'-nucleotidase (AMP) (periplasm) | 3 AMP C10H12N5O7P + H2O -> Adenosine + Phosphate | periplasm | 3.1.3.6 | - | -
Adenylate kinase | AMP C10H12N5O7P + ATP C10H12N5O13P3 <-> 2 ADP C10H12N5O10P2 | cytosol | 2.7.4.3 | - | -
Adentylate kinase (GTP) | AMP C10H12N5O7P + GTP C10H12N5O14P3 <-> ADP C10H12N5O10P2 + GDP C10H12N5O11P2 | cytosol | 2.7.4.10, 2.7.4.4 | - | -
Adenylate cyclase | ATP C10H12N5O13P3 -> CAMP C10H11N5O6P + Diphosphate | cytosol | 4.6.1.1 | - | -
3',5'-cyclic-nucleotide phosphodiesterase | CAMP C10H11N5O6P + H2O -> H+ + AMP C10H12N5O7P | cytosol | 3.1.4.17, 3.1.4.53 | - | -
AMP nucleosidase | AMP C10H12N5O7P + H2O -> Alpha-D-Ribose 5-phosphate + Adenine | cytosol | 3.2.2.4 | - | -
Adenine deaminase | Adenine + H+ + H2O -> Hypoxanthine + Ammonium | cytosol | 3.5.4.2 | - | -
Hypoxanthine dehydrogenase | H2O + Hypoxanthine + Nicotinamide adenine dinucleotide -> H+ + Xanthine + Nicotinamide adenine dinucleotide - reduced | cytosol | 1.17.1.4 | - | -
Xanthine dehydrogenase | H2O + Nicotinamide adenine dinucleotide + Xanthine -> Urate C5H4N4O3 + H+ + Nicotinamide adenine dinucleotide - reduced | cytosol | 1.17.1.4 | - | -
Xanthine phosphoribosyltransferase | 5-Phospho-alpha-D-ribose 1-diphosphate + Xanthine -> Diphosphate + Xanthosine 5'-phosphate | cytosol | 2.4.2.22, 2.4.2.8 | - | -
5'-nucleotidase (XMP) | H2O + Xanthosine 5'-phosphate -> Xanthosine + Phosphate | cytosol | 3.1.3.5 | - | -
Xanthosine hydrolase | H2O + Xanthosine -> Xanthine + rib-D | cytosol | 3.2.2.1 | - | -
Purine-nucleoside phosphorylase (Inosine) | Inosine + Phosphate <-> Hypoxanthine + Alpha-D-Ribose 1-phosphate | cytosol | 2.4.2.1, 2.4.2.15 | - | -
Purine-nucleoside phosphorylase (Deoxyinosine) | Deoxyinosine + Phosphate <-> Hypoxanthine + 2-Deoxy-D-ribose 1-phosphate | cytosol | 2.4.2.1, 2.4.2.4 | - | -
Deoxyuridine phosphorylase | Deoxyuridine + Phosphate <-> Uracil + 2-Deoxy-D-ribose 1-phosphate | cytosol | 2.4.2.1, 2.4.2.2, 2.4.2.3 | - | -
Purine-nucleoside phosphorylase (Deoxyadenosine) | dad-2 + Phosphate <-> Adenine + 2-Deoxy-D-ribose 1-phosphate | cytosol | 2.4.2.1 | - | -
Purine-nucleoside phosphorylase (Deoxyguanosine) | Deoxyguanosine + Phosphate <-> Guanine + 2-Deoxy-D-ribose 1-phosphate | cytosol | 2.4.2.1, 2.4.2.4 | - | -
Guanine deaminase | Guanine + H+ + H2O -> Xanthine + Ammonium | cytosol | 3.5.4.3 | - | -
Purine-nucleoside phosphorylase (Guanosine) | Guanosine + Phosphate <-> Alpha-D-Ribose 1-phosphate + Guanine | cytosol | 2.4.2.1, 2.4.2.15 | - | -
Purine-nucleoside phosphorylase (Adenosine) | Adenosine + Phosphate <-> Alpha-D-Ribose 1-phosphate + Adenine | cytosol | 2.4.2.1 | - | -
Adenine phosphoribosyltransferase | Adenine + 5-Phospho-alpha-D-ribose 1-diphosphate -> Diphosphate + AMP C10H12N5O7P | cytosol | 2.4.2.7, 2.4.2.8 | - | -
Pyrimidine-nucleoside phosphorylase (uracil) | Phosphate + Uridine <-> Alpha-D-Ribose 1-phosphate + Uracil | cytosol | 2.4.2.2, 2.4.2.3 | - | -
Dihydrouracil dehydrogenase (NAD) | 5,6-dihydrouracil + Nicotinamide adenine dinucleotide <-> H+ + Uracil + Nicotinamide adenine dinucleotide - reduced | cytosol | 1.3.1.1 | - | -
Pyrimidine oxygenase | H+ + Nicotinamide adenine dinucleotide - reduced + O2 + Uracil -> Ureidoacrylate peracid + Nicotinamide adenine dinucleotide | cytosol | - | - | -
Ap4A synthetase | 2 ATP C10H12N5O13P3 + H+ -> Diphosphate + P1,P4-Bis(5'-adenosyl) tetraphosphate | cytosol | 2.7.7 | - | -
Ap4A hydrolase | P1,P4-Bis(5'-adenosyl) tetraphosphate + H2O -> 2 ADP C10H12N5O10P2 + 2 H+ | cytosol | 3.6.1.41 | - | -
Ap5A hydrolase | P1,P5-Bis(5'-adenosyl) pentaphosphate + H2O -> ATP C10H12N5O13P3 + ADP C10H12N5O10P2 + 2 H+ | cytosol | 3.6.1.61 | - | -
ATP amine hydrolysis (spontaneous) | ATP C10H12N5O13P3 + H+ + H2O -> ITP C10H11N4O14P3 + Ammonium | cytosol | 3.5.4.17, 3.5.4.18 | - | -
Adentylate kinase (ITP) | AMP C10H12N5O7P + ITP C10H11N4O14P3 <-> ADP C10H12N5O10P2 + IDP C10H11N4O11P2 | cytosol | - | - | -
Nucleoside-triphosphatase (ITP) | H2O + ITP C10H11N4O14P3 -> H+ + Phosphate + IDP C10H11N4O11P2 | cytosol | 3.6.1, 3.6.1.5 | - | -
Nucleoside triphosphate pyrophosphorylase (itp) | H2O + ITP C10H11N4O14P3 -> IMP C10H11N4O8P + H+ + Diphosphate | cytosol | 3.6.1.-, 3.6.1.8, 3.6.1.9 | - | -
5'-nucleotidase (IMP) | H2O + IMP C10H11N4O8P -> Inosine + Phosphate | cytosol | 3.1.3.5, 3.1.3.99 | - | -
Inosine hydrolase | H2O + Inosine -> Hypoxanthine + rib-D | cytosol | 3.2.2.1, 3.2.2.2, 3.2.2.8 | - | -
Insosine kinase | ATP C10H12N5O13P3 + Inosine -> IMP C10H11N4O8P + ADP C10H12N5O10P2 + H+ | cytosol | 2.7.1.73 | - | -
Carbamate deaminase | Carbamate + 2 H+ -> CO2 + Ammonium | cytosol | 3.5.1.110, 4.2.1.104 | - | -
Deoxyguanylate kinase (dGMP:ATP) | ATP C10H12N5O13P3 + DGMP C10H12N5O7P <-> ADP C10H12N5O10P2 + DGDP C10H12N5O10P2 | cytosol | 2.7.4.12, 2.7.4.13, 2.7.4.8 | - | -
Nucleoside-diphosphate kinase (ATP:dGDP) | ATP C10H12N5O13P3 + DGDP C10H12N5O10P2 <-> ADP C10H12N5O10P2 + DGTP C10H12N5O13P3 | cytosol | 2.7.4.6 | - | -
Gp4G hydrolase | P1,P4-Bis(5'-guanosyl) tetraphosphate + H2O -> 2 H+ + 2 GDP C10H12N5O11P2 | cytosol | - | - | -
Guanylate cyclase | GTP C10H12N5O14P3 -> 3',5'-Cyclic GMP + Diphosphate | cytosol | 4.6.1.1, 4.6.1.2 | - | -
3',5'-cyclic-nucleotide phosphodiesterase | 3',5'-Cyclic GMP + H2O -> H+ + GMP C10H12N5O8P | cytosol | 3.1.4.17, 3.1.4.35 | - | -
Guanylate kinase (GMP:ATP) | ATP C10H12N5O13P3 + GMP C10H12N5O8P <-> ADP C10H12N5O10P2 + GDP C10H12N5O11P2 | cytosol | 2.7.4.8 | - | -
Nicotinate-nucleotide adenylyltransferase | ATP C10H12N5O13P3 + H+ + Nicotinate D-ribonucleotide <-> Deamino-NAD+ + Diphosphate | cytosol | 2.7.7.1, 2.7.7.18 | - | -
5'-nucleotidase (XMP) | H2O + Xanthosine 5'-phosphate -> Xanthosine + Phosphate | periplasm | 3.1.3.5 | - | -
5'-nucleotidase (dIMP) (periplasm) | DIMP C10H12N4O7P + H2O -> Phosphate + Deoxyinosine | periplasm | - | - | -
5'-nucleotidase (dUMP) | DUMP C9H11N2O8P + H2O -> Phosphate + Deoxyuridine | periplasm | 3.1.3.5, 3.1.3.89 | - | -
5'-nucleotidase (UMP) | H2O + UMP C9H11N2O9P -> Phosphate + Uridine | periplasm | 3.1.3.5 | - | -
5'-nucleotidase (dCMP) | DCMP C9H12N3O7P + H2O -> Phosphate + Deoxycytidine | periplasm | 3.1.3.5, 3.1.3.89 | - | -
5'-nucleotidase (CMP) | CMP C9H12N3O8P + H2O -> Phosphate + Cytidine | periplasm | 3.1.3.5, 3.1.3.91 | - | -
5'-nucleotidase (dTMP) | DTMP C10H13N2O8P + H2O -> Thymidine C10H14N2O5 + Phosphate | periplasm | 3.1.3.35, 3.1.3.5, 3.1.3.89 | - | -
5'-nucleotidase (dAMP) | DAMP C10H12N5O6P + H2O -> Phosphate + dad-2 | periplasm | 3.1.3.5, 3.1.3.89 | - | -
5'-nucleotidase (AMP) | AMP C10H12N5O7P + H2O -> Adenosine + Phosphate | cytosol | 3.1.3.5 | - | -
Adenosine deaminase | Adenosine + H+ + H2O -> Inosine + Ammonium | cytosol | 3.5.4.4 | - | -
5'-nucleotidase (AMP) | AMP C10H12N5O7P + H2O -> Adenosine + Phosphate | periplasm | 3.1.3.5 | - | -
5'-nucleotidase (GMP) | GMP C10H12N5O8P + H2O -> Guanosine + Phosphate | periplasm | 3.1.3.5 | - | -
Nucleoside-triphosphatase (GTP) | GTP C10H12N5O14P3 + H2O -> H+ + Phosphate + GDP C10H12N5O11P2 | cytosol | 3.6.1.15, 3.6.1.5, 3.6.5.1 | - | -
Nucleoside triphosphate pyrophosphorylase (xtp) | H2O + XTP -> H+ + Diphosphate + Xanthosine 5'-phosphate | cytosol | 3.6.1.-, 3.6.1.66 | - | -
Nucleoside triphosphate pyrophosphorylase (atp) | ATP C10H12N5O13P3 + H2O -> H+ + Diphosphate + AMP C10H12N5O7P | cytosol | 3.6.1.8, 3.6.1.9 | - | -
Nucleoside triphosphate tripolyhydrolase | GTP C10H12N5O14P3 + H2O -> Guanosine + Inorganic triphosphate | cytosol | - | - | -
Guanosine kinase | ATP C10H12N5O13P3 + Guanosine -> ADP C10H12N5O10P2 + H+ + GMP C10H12N5O8P | cytosol | 2.7.1.73 | - | -
Peroxyaminoacrylate reductase | Nicotinamide adenine dinucleotide - reduced + Peroxyaminoacrylate -> H2O + 3-Aminoacrylate + Nicotinamide adenine dinucleotide | cytosol | - | - | -
3-aminoacrylate hydrolase | 3-Aminoacrylate + H+ + H2O -> Ammonium + Malonate semialdehyde | cytosol | 3.5.1.- | - | -
Ribonucleoside-diphosphate reductase (ADP) | ADP C10H12N5O10P2 + Reduced thioredoxin -> H2O + Oxidized thioredoxin + DADP C10H12N5O9P2 | cytosol | 1.17.4.1 | - | -
Nucleoside-diphosphate kinase (ATP:dADP) | ATP C10H12N5O13P3 + DADP C10H12N5O9P2 <-> ADP C10H12N5O10P2 + DATP C10H12N5O12P3 | cytosol | 2.7.4.6 | - | -
DATP amine hydrolysis (spontaneous) | DATP C10H12N5O12P3 + H+ + H2O -> DITP(4-) + Ammonium | cytosol | - | - | -
Nucleoside-triphosphatase (dITP) | DITP(4-) + H2O -> DIDP; 2'-deoxyinosine-5'-diphosphate(3-) + H+ + Phosphate | cytosol | - | - | -
Nucleoside triphosphate pyrophosphorylase (ditp) | DITP(4-) + H2O -> H+ + DIMP C10H12N4O7P + Diphosphate | cytosol | 3.6.1.-, 3.6.1.66 | - | -
5'-nucleotidase (dIMP) | DIMP C10H12N4O7P + H2O -> Deoxyinosine + Phosphate | cytosol | - | - | -
Nucleoside triphosphate pyrophosphorylase (datp) | DATP C10H12N5O12P3 + H2O -> H+ + DAMP C10H12N5O6P + Diphosphate | cytosol | 3.6.1.19, 3.6.1.9 | - | -
5'-nucleotidase (dAMP) | DAMP C10H12N5O6P + H2O -> Phosphate + dad-2 | cytosol | 3.1.3.5, 3.1.3.89 | - | -
Ribonucleoside-diphosphate reductase (GDP) | GDP C10H12N5O11P2 + Reduced thioredoxin -> H2O + DGDP C10H12N5O10P2 + Oxidized thioredoxin | cytosol | 1.17.4.1 | - | -
Ribonucleoside-diphosphate reductase (GDP) (glutaredoxin) | GDP C10H12N5O11P2 + Glutaredoxin (reduced) -> H2O + DGDP C10H12N5O10P2 + Glutaredoxin (oxidized) | cytosol | - | - | -
Ribonucleoside-triphosphate reductase (ATP) (flavodoxin) | ATP C10H12N5O13P3 + 2 Flavodoxin reduced + 2 H+ -> 2 Flavodoxin semi oxidized + H2O + DATP C10H12N5O12P3 | cytosol | - | - | -
Ribonucleoside-triphosphate reductase (GTP) (flavodoxin) | 2 Flavodoxin reduced + GTP C10H12N5O14P3 + 2 H+ -> 2 Flavodoxin semi oxidized + H2O + DGTP C10H12N5O13P3 | cytosol | - | - | -
CMP nucleosidase | CMP C9H12N3O8P + H2O -> Cytosine + Alpha-D-Ribose 5-phosphate | cytosol | 3.2.2.10 | - | -
Cytosine deaminase | Cytosine + H+ + H2O -> Ammonium + Uracil | cytosol | 3.5.4.1 | - | -
Cytidine deaminase | Cytidine + H+ + H2O -> Uridine + Ammonium | cytosol | 3.5.4.5 | - | -
Cytidine kinase (GTP) | Cytidine + GTP C10H12N5O14P3 -> H+ + CMP C9H12N3O8P + GDP C10H12N5O11P2 | cytosol | 2.7.1.213, 2.7.1.48 | - | -
Cytidylate kinase (CMP) | ATP C10H12N5O13P3 + CMP C9H12N3O8P <-> ADP C10H12N5O10P2 + CDP C9H12N3O11P2 | cytosol | 2.7.4.14, 2.7.4.25 | - | -
Nucleoside-diphosphate kinase (ATP:CDP) | ATP C10H12N5O13P3 + CDP C9H12N3O11P2 <-> ADP C10H12N5O10P2 + CTP C9H12N3O14P3 | cytosol | 2.7.4.6 | - | -
Nucleoside-triphosphatase (CTP) | CTP C9H12N3O14P3 + H2O -> H+ + Phosphate + CDP C9H12N3O11P2 | cytosol | 3.6.1.15, 3.6.1.5 | - | -
Ribonucleoside-diphosphate reductase (CDP) | CDP C9H12N3O11P2 + Reduced thioredoxin -> DCDP C9H12N3O10P2 + H2O + Oxidized thioredoxin | cytosol | 1.17.4.1 | - | -
Cytidylate kinase (dCMP) | ATP C10H12N5O13P3 + DCMP C9H12N3O7P <-> ADP C10H12N5O10P2 + DCDP C9H12N3O10P2 | cytosol | 2.7.4.13, 2.7.4.14, 2.7.4.25 | - | -
Nucleoside-diphosphate kinase (ATP:dCDP) | ATP C10H12N5O13P3 + DCDP C9H12N3O10P2 <-> ADP C10H12N5O10P2 + DCTP C9H12N3O13P3 | cytosol | 2.7.4.6 | - | -
DCTP deaminase | DCTP C9H12N3O13P3 + H+ + H2O -> Ammonium + DUTP C9H11N2O14P3 | cytosol | 3.5.4.13 | - | -
DUTP diphosphatase | DUTP C9H11N2O14P3 + H2O -> DUMP C9H11N2O8P + H+ + Diphosphate | cytosol | 3.6.1.-, 3.6.1.23, 3.6.1.9 | - | -
5'-nucleotidase (dUMP) | DUMP C9H11N2O8P + H2O -> Phosphate + Deoxyuridine | cytosol | 3.1.3.5, 3.1.3.89 | - | -
Deoxyuridine kinase (ATP:Deoxyuridine) | ATP C10H12N5O13P3 + Deoxyuridine -> DUMP C9H11N2O8P + ADP C10H12N5O10P2 + H+ | cytosol | 2.7.1.145, 2.7.1.21 | - | -
Thymidylate synthase | DUMP C9H11N2O8P + 5,10-Methylenetetrahydrofolate -> 7,8-Dihydrofolate + DTMP C10H13N2O8P | cytosol | 2.1.1.45 | - | -
DTMP kinase | ATP C10H12N5O13P3 + DTMP C10H13N2O8P <-> ADP C10H12N5O10P2 + DTDP C10H13N2O11P2 | cytosol | 2.7.4.12, 2.7.4.13, 2.7.4.9 | - | -
5'-nucleotidase (dTMP) | DTMP C10H13N2O8P + H2O -> Thymidine C10H14N2O5 + Phosphate | cytosol | 3.1.3.35, 3.1.3.5, 3.1.3.89 | - | -
Thymidine kinase (ATP:thymidine) | ATP C10H12N5O13P3 + Thymidine C10H14N2O5 -> ADP C10H12N5O10P2 + H+ + DTMP C10H13N2O8P | cytosol | 2.7.1.145, 2.7.1.21 | - | -
Nucleoside-diphosphate kinase (ATP:dUDP) | ATP C10H12N5O13P3 + DUDP C9H11N2O11P2 <-> ADP C10H12N5O10P2 + DUTP C9H11N2O14P3 | cytosol | 2.7.4.6 | - | -
Nucleoside triphosphate pyrophosphorylase (dctp) | DCTP C9H12N3O13P3 + H2O -> H+ + Diphosphate + DCMP C9H12N3O7P | cytosol | 3.6.1.12, 3.6.1.65, 3.6.1.9 | - | -
5'-nucleotidase (dCMP) | DCMP C9H12N3O7P + H2O -> Deoxycytidine + Phosphate | cytosol | 3.1.3.5, 3.1.3.89 | - | -
Deoxycytidine deaminase | Deoxycytidine + H+ + H2O -> Ammonium + Deoxyuridine | cytosol | 3.5.4.5 | - | -
Ribonucleoside-diphosphate reductase (CDP) (glutaredoxin) | CDP C9H12N3O11P2 + Glutaredoxin (reduced) -> DCDP C9H12N3O10P2 + H2O + Glutaredoxin (oxidized) | cytosol | - | - | -
Nucleoside triphosphate pyrophosphorylase (ctp) | CTP C9H12N3O14P3 + H2O -> H+ + Diphosphate + CMP C9H12N3O8P | cytosol | 3.6.1.65, 3.6.1.8, 3.6.1.9 | - | -
5'-nucleotidase (CMP) | CMP C9H12N3O8P + H2O -> Phosphate + Cytidine | cytosol | 3.1.3.5, 3.1.3.91 | - | -
Nucleoside-diphosphate kinase (ATP:UDP) | ATP C10H12N5O13P3 + UDP C9H11N2O12P2 <-> ADP C10H12N5O10P2 + UTP C9H11N2O15P3 | cytosol | 2.7.4.6 | - | -
Nucleoside triphosphate pyrophosphorylase (utp) | H2O + UTP C9H11N2O15P3 -> H+ + UMP C9H11N2O9P + Diphosphate | cytosol | 3.6.1.8, 3.6.1.9 | - | -
5'-nucleotidase (UMP) | H2O + UMP C9H11N2O9P -> Uridine + Phosphate | cytosol | 3.1.3.5 | - | -
UMP kinase | ATP C10H12N5O13P3 + UMP C9H11N2O9P <-> ADP C10H12N5O10P2 + UDP C9H11N2O12P2 | cytosol | 2.7.4.14, 2.7.4.22, 2.7.4.4 | - | -
Ribonucleoside-diphosphate reductase (UDP) | Reduced thioredoxin + UDP C9H11N2O12P2 -> H2O + Oxidized thioredoxin + DUDP C9H11N2O11P2 | cytosol | 1.17.4.1 | - | -
Ribonucleoside-diphosphate reductase (UDP) (glutaredoxin) | Glutaredoxin (reduced) + UDP C9H11N2O12P2 -> H2O + Glutaredoxin (oxidized) + DUDP C9H11N2O11P2 | cytosol | - | - | -
Ribonucleoside-triphosphate reductase (UTP) (flavodoxin) | 2 Flavodoxin reduced + 2 H+ + UTP C9H11N2O15P3 -> 2 Flavodoxin semi oxidized + H2O + DUTP C9H11N2O14P3 | cytosol | - | - | -